A KEGG organism pathway
Organism: Psychrobacter sp. G (Prokaryotes > Bacteria > other Gammaproteobacteria > Psychrobacter)
The steps and any description are KEGG's general ones. This genome's genes are matched to them by orthology.

Reaction sequence 1 (genes listed for only part of it):
1) Chorismate <=> 4-Hydroxybenzoate. 4-Hydroxybenzoate + Pyruvate <=> Chorismate (R01302, EC 4.1.3.40). Catalysed by chorismate lyase: PSYCG_01835.
2) 4-Hydroxybenzoate + all-trans-Polyprenyl diphosphate => 4-Hydroxy-3-polyprenylbenzoate. all-trans-Polyprenyl diphosphate + 4-Hydroxybenzoate <=> 4-Hydroxy-3-polyprenylbenzoate + Diphosphate (R05000, EC 2.5.1.39). Catalysed by 4-hydroxybenzoate polyprenyltransferase: ubiA (PSYCG_10755).
3) 4-Hydroxy-3-polyprenylbenzoate => 2-Polyprenylphenol. Reaction R04985. No gene is listed for this step.
4) 2-Polyprenylphenol => 2-Polyprenyl-6-hydroxyphenol. 2-Polyprenylphenol + NADPH + H+ + Oxygen <=> 2-Polyprenyl-6-hydroxyphenol + NADP+ + H2O (R08768, EC 1.14.13.240). Catalysed by 2-polyprenylphenol 6-hydroxylase: PSYCG_03305.
5) 2-Polyprenyl-6-hydroxyphenol => 2-Polyprenyl-6-methoxyphenol. 2-Polyprenyl-6-hydroxyphenol + S-Adenosyl-L-methionine <=> 2-Polyprenyl-6-methoxyphenol + S-Adenosyl-L-homocysteine (R08769, EC 2.1.1.222). Catalysed by 2-polyprenyl-6-hydroxyphenyl methylase / 3-demethylubiquinone-9 3-methyltransferase: PSYCG_00855.
6) 2-Polyprenyl-6-methoxyphenol => 2-Methoxy-6-all-trans-polyprenyl-1,4-benzoquinol. 2-Polyprenyl-6-methoxyphenol + Oxygen <=> 2-Methoxy-6-all-trans-polyprenyl-1,4-benzoquinol + H2O (R12658, EC 1.14.13.-). Catalysed by 2-octaprenyl-6-methoxyphenol hydroxylase: PSYCG_03300.
7) 2-Methoxy-6-all-trans-polyprenyl-1,4-benzoquinol => 5-Methoxy-2-methyl-3-(all-trans-polyprenyl)benzene-1,4-diol. S-Adenosyl-L-methionine + 2-Methoxy-6-all-trans-polyprenyl-1,4-benzoquinol <=> S-Adenosyl-L-homocysteine + 5-Methoxy-2-methyl-3-(all-trans-polyprenyl)benzene-1,4-diol (R09737, EC 2.1.1.201). Catalysed by demethylmenaquinone methyltransferase / 2-methoxy-6-polyprenyl-1,4-benzoquinol methylase: PSYCG_03735.
8) 5-Methoxy-2-methyl-3-(all-trans-polyprenyl)benzene-1,4-diol => 3-Demethylubiquinol. 5-Methoxy-2-methyl-3-(all-trans-polyprenyl)benzene-1,4-diol + Reduced acceptor + Oxygen <=> 3-Demethylubiquinol + Acceptor + H2O (R12067, EC 1.14.99.60). Catalysed by 3-demethoxyubiquinol 3-hydroxylase: PSYCG_08715.
9) 3-Demethylubiquinol => Ubiquinol. S-Adenosyl-L-methionine + 3-Demethylubiquinol <=> S-Adenosyl-L-homocysteine + Ubiquinol (R12657, EC 2.1.1.64). Catalysed by 2-polyprenyl-6-hydroxyphenyl methylase / 3-demethylubiquinone-9 3-methyltransferase: PSYCG_00855.

Further reactions:
- Demethylmenaquinol => Menaquinol. Demethylmenaquinol + S-Adenosyl-L-methionine <=> Menaquinol + S-Adenosyl-L-homocysteine (R09736, EC 2.1.1.163). Catalysed by demethylmenaquinone methyltransferase / 2-methoxy-6-polyprenyl-1,4-benzoquinol methylase: PSYCG_03735.
- Phylloquinone => Phylloquinol. Phylloquinone + NADH + H+ <=> Phylloquinol + NAD+ (R03816, EC 1.6.5.2). Catalysed by NAD(P)H dehydrogenase (quinone): PSYCG_02985, PSYCG_05905.
- Links 2-Polyprenyl-3-methyl-6-methoxy-1,4-benzoquinone and 2-Polyprenyl-3-methyl-5-hydroxy-6-methoxy-1,4-benzoquinone. 2-Polyprenyl-3-methyl-6-methoxy-1,4-benzoquinone + Reduced acceptor + Oxygen <=> 2-Polyprenyl-3-methyl-5-hydroxy-6-methoxy-1,4-benzoquinone + Acceptor + H2O (R08775, EC 1.14.13.-). Catalysed by 3-demethoxyubiquinol 3-hydroxylase: PSYCG_08715.
- Menaquinone => Menaquinol. Menaquinone + H+ + NADH <=> Menaquinol + NAD+ (R02964, EC 1.6.5.2). Catalysed by NAD(P)H dehydrogenase (quinone): PSYCG_02985, PSYCG_05905.
- 3-(4-Hydroxyphenyl)pyruvate => Homogentisate. 3-(4-Hydroxyphenyl)pyruvate + Oxygen <=> Homogentisate + CO2 (R02521, EC 1.13.11.27). Catalysed by 4-hydroxyphenylpyruvate dioxygenase: PSYCG_08150.
- 2-Polyprenyl-6-methoxyphenol + Oxygen <=> 2-Polyprenyl-6-methoxy-1,4-benzoquinone + H2O (R08773, EC 1.14.13.-). Catalysed by 2-octaprenyl-6-methoxyphenol hydroxylase: PSYCG_03300.
- 2-Polyprenyl-6-methoxy-1,4-benzoquinone + S-Adenosyl-L-methionine <=> 2-Polyprenyl-3-methyl-6-methoxy-1,4-benzoquinone + S-Adenosyl-L-homocysteine (R08774). Catalysed by demethylmenaquinone methyltransferase / 2-methoxy-6-polyprenyl-1,4-benzoquinol methylase: PSYCG_03735.

The pathway described above: Ubiquinone and other terpenoid-quinone biosynthesis - Psychrobacter sp. G
KEGG pathway pso00130
Class: Metabolism > Metabolism of cofactors and vitamins

Ubiquinone (UQ), also called coenzyme Q, and plastoquinone (PQ) are electron carriers in oxidative phosphorylation and photosynthesis, respectively. The quinoid nucleus of ubiquinone is derived from the shikimate pathway; 4-hydroxybenzoate is directly formed from chorismate in bacteria, while it can be formed from either chorismate or tyrosine in yeast. The following biosynthesis of terpenoid moiety involves reactions of prenylation, decarboxylation, and three hydroxylations alternating with three methylations. The order of these reactions are somewhat different between bacteria and yeast. Phylloquinone (vitamin K1), menaquinone (vitamin K2), and tocopherol (vitamin E) are fat-soluble vitamins. Phylloquinone is a compound present in all photosynthetic plants serving as a cofactor for photosystem I-mediated electron transport. Menaquinone is an obligatory component of the electron-transfer pathway in bacteria.
